One subsystem of jmc_EC_iJO_KO (jeremymchacon/comets_protocols), a genome-scale metabolic model of an organism or community that the file does not name: 16 reactions.
The model file names no subsystems; reactions are grouped by the subsystem or pathway that their identifiers have in BiGG, VMH, KEGG or MetaCyc, so a group may be only a fragment of its pathway.

1. Dihydroxy-acid dehydratase (2,3-dihydroxy-3-methylbutanoate), EC 4.2.1.9
   (R)-2,3-Dihydroxy-3-methylbutanoate => 3-Methyl-2-oxobutanoate + H2O  (cytosol)

2. 2-isopropylmalate synthase, EC 2.3.3.13
   3-Methyl-2-oxobutanoate + Acetyl-CoA + H2O => 3-Carboxy-3-hydroxy-4-methylpentanoate + CoA + H+  (cytosol)

3. 2-isopropylmalate hydratase, EC 4.2.1.33
   2-Isopropylmaleate + H2O <=> 3-Carboxy-3-hydroxy-4-methylpentanoate  (cytosol)

4. Valine transaminase, EC 2.6.1.42, 2.6.1.6
   2-Oxoglutarate + val-L <=> 3-Methyl-2-oxobutanoate + glu-L  (cytosol)

5. Valine-pyruvate aminotransferase, EC 2.6.1.66
   3-Methyl-2-oxobutanoate + ala-L <=> Pyruvate + val-L  (cytosol)

6. 2-aceto-2-hydroxybutanoate synthase, EC 2.2.1.6
   2-Oxobutanoate + H+ + Pyruvate => (S)-2-Aceto-2-hydroxybutanoate + CO2  (cytosol)

7. Ketol-acid reductoisomerase (2-Acetolactate), EC 1.1.1.86
   (S)-2-Aceto-2-hydroxybutanoate + H+ + NADPH <=> (R)-2,3-Dihydroxy-3-methylpentanoate + NADP+  (cytosol)

8. Dihydroxy-acid dehydratase (2,3-dihydroxy-3-methylpentanoate), EC 4.2.1.9
   (R)-2,3-Dihydroxy-3-methylpentanoate => (S)-3-Methyl-2-oxopentanoate + H2O  (cytosol)

9. Isoleucine transaminase, EC 2.6.1.42
   2-Oxoglutarate + ile-L <=> (S)-3-Methyl-2-oxopentanoate + glu-L  (cytosol)

10. Leucine transaminase (irreversible), EC 2.6.1.42, 2.6.1.6, 2.6.1.67
   4-Methyl-2-oxopentanoate + glu-L => 2-Oxoglutarate + leu-L  (cytosol)

11. Acetolactate synthase, EC 2.2.1.6
   H+ + 2 Pyruvate => (S)-2-Acetolactate + CO2  (cytosol)

12. Ketol-acid reductoisomerase (2,3-dihydroxy-3-methylbutanoate), EC 1.1.1.383, 1.1.1.86
   (R)-2,3-Dihydroxy-3-methylbutanoate + NADP+ <=> (S)-2-Acetolactate + H+ + NADPH  (cytosol)

13. 3-isopropylmalate dehydratase, EC 4.2.1.33
   3-Carboxy-2-hydroxy-4-methylpentanoate <=> 2-Isopropylmaleate + H2O  (cytosol)

14. L-threonine deaminase, EC 4.3.1.19
   thr-L => 2-Oxobutanoate + Ammonium  (cytosol)

15. 3-isopropylmalate dehydrogenase, EC 1.1.1.85
   3-Carboxy-2-hydroxy-4-methylpentanoate + NAD+ => 3-Carboxy-4-methyl-2-oxopentanoate + H+ + NADH  (cytosol)

16. 2-Oxo-4-methyl-3-carboxypentanoate decarboxylation, EC 1.1.1.85
   3-Carboxy-4-methyl-2-oxopentanoate + H+ => 4-Methyl-2-oxopentanoate + CO2  (cytosol)

Subsystem: Valine, leucine, and isoleucine metabolism